Lipids in an organism or community that the file does not name
Subsystem of NT5024 (franciscozorrilla/melanie_screen_GEMs), a genome-scale metabolic model of an organism or community that the file does not name. It holds 6 reactions and 7 genes.
The model file names no subsystems; reactions are grouped by the subsystem or pathway that their identifiers have in BiGG, VMH, KEGG or MetaCyc, so a group may be only a fragment of its pathway.

reaction | equation | compartment | EC | gene rule | PMID
ACACT5r_1: Acetyl CoA C acyltransferase  decanoyl CoA | Acetyl-CoA + Decanoyl CoA <-> 3-Oxododecanoyl-CoA + Coenzyme A | cytosol | 2.3.1.16 | - | -
ACACT6r_1: Acetyl CoA C acyltransferase  dodecanoyl CoA | Acetyl-CoA + Dodecanoyl CoA n C120CoA <-> 3-Oxotetradecanoyl-CoA + Coenzyme A | cytosol | - | - | -
ACOAD20: Acyl CoA dehydrogenase  2 methylbutnoyl CoA | O2 + 2 2-Methylbutanoyl-CoA -> 2 H2O + 2 Trans-2-Methylbut-2-enoyl-CoA | cytosol | 1.3.99.2 | NZ_CP089331_1_2964 | -
ACOAD4_1: Acyl CoA dehydrogenase  decanoyl CoA | Nicotinamide adenine dinucleotide + Decanoyl CoA <-> Trans-Dec-2-enoyl-CoA + H+ + Nicotinamide adenine dinucleotide - reduced | cytosol | 1.1.1, 1.3.99.3 | NZ_CP089331_1_1700 or NZ_CP089331_1_1712 | -
ACOAD5_1: Acyl CoA dehydrogenase  dodecanoyl CoA | Nicotinamide adenine dinucleotide + Dodecanoyl CoA n C120CoA <-> H+ + Nicotinamide adenine dinucleotide - reduced + Trans Dodec 2 enoyl CoA | cytosol | - | NZ_CP089331_1_1700 or NZ_CP089331_1_1712 | -
KAS2: B-ketoacyl synthetase (n-C14:0) | Acetyl-CoA + 17 H+ + 6 Malonyl-CoA + 12 Nicotinamide adenine dinucleotide phosphate - reduced -> 6 CO2 + 7 Coenzyme A + 5 H2O + 12 Nicotinamide adenine dinucleotide phosphate + Tetradecanoate (n-C14:0) | cytosol | 2.3.1.41 | NZ_CP089331_1_1885 or (NZ_CP089331_1_1885 and NZ_CP089331_1_1886 and NZ_CP089331_1_1887) or (NZ_CP089331_1_1884 and NZ_CP089331_1_1885 and NZ_CP089331_1_1886 and NZ_CP089331_1_1887) | -

Genes: NZ_CP089331_1_2964, NZ_CP089331_1_1700, NZ_CP089331_1_1712, NZ_CP089331_1_1885, NZ_CP089331_1_1886, NZ_CP089331_1_1887, NZ_CP089331_1_1884